One subsystem of 59561.26 (emmamglass/ProbioticsAndWomensHealth), a genome-scale metabolic model of Trueperella bernardiae: 4 reactions and 3 genes.
The model file names no subsystems; reactions are grouped by the subsystem or pathway that their identifiers have in BiGG, VMH, KEGG or MetaCyc, so a group may be only a fragment of its pathway.
Identifiers like dku:Desku_2205 are KEGG genes, often of other species, which seem to stand in for this genome's matching genes.

1. Reduced Ferredoxin:Acetylene Oxidoreductase (Atp-Hydrolysing), EC 1.18.6.1
   Ethyne + H2O + ATP + H+ + Reducedferredoxin <-> Ethylene + ADP + Phosphate + Oxidizedferredoxin  (cytosol)
   Genes: dku:Desku_2205 or tsy:THSYN_08885

2. cis-1,3-Dichloropropene chlorohydrolase, EC 3.8.1.5
   cis-1,3-Dichloropropene + H2O <-> cis-3-Chloro-2-propene-1-ol + H+ + Cl-  (cytosol)
   Genes: mesp:C1M53_11605

3. 1,2-Dichloroethane halidohydrolase, EC 3.8.1.5
   Dutch liquid + H2O <-> 2-Chloroethanol + H+ + Cl-  (cytosol)
   Genes: mesp:C1M53_11605

4. trans-1,3-Dichloropropene chlorohydrolase, EC 3.8.1.5
   trans-1,3-Dichloropropene + H2O <-> trans-3-Chloro-2-propene-1-ol + H+ + Cl-  (cytosol)
   Genes: mesp:C1M53_11605

Subsystem: Chloroalkane and chloroalkene degradation